Pyrimidine synthesis in Providencia rettgeri DSM 1131
Subsystem of AGORA 1.03 Providencia rettgeri DSM 1131, a genome-scale metabolic model of Providencia rettgeri DSM 1131. It holds 11 reactions and 19 genes.

- 2 ATP + L-glutamine + H2O + Bicarbonate → 2 ADP + Carbamoyl phosphate + L-glutamate(1-) + 2 H+ + phosphate in the cytosol. Carbamoyl-Phosphate Synthase (Glutamine-Hydrolysing) (EC 6.3.5.5), encoded by 521000.6.peg.4203 and 521000.6.peg.4204.
- L-aspartate(1-) + Carbamoyl phosphate → N-Carbamoyl-L-aspartate + H+ + phosphate in the cytosol. aspartate carbamoyltransferase (EC 2.1.3.2), encoded by 521000.6.peg.125.
- (S)-dihydroorotate + H2O ⇌ N-Carbamoyl-L-aspartate + H+ in the cytosol. Dihydroorotase (EC 3.5.2.3), encoded by 521000.6.peg.2943.
- ATP + L-glutamine + H2O + UTP → ADP + CTP + L-glutamate(1-) + 2 H+ + phosphate in the cytosol. CTP Synthase (Glutamine) (EC 6.3.4.2), encoded by 521000.6.peg.1096.
- (S)-dihydroorotate + Ubiquinone-8 → Orotate + Ubiquinol-8 in the cytosol. dihydoorotic acid dehydrogenase (quinone8), encoded by 521000.6.peg.2797.
- Orotate + 5-Phospho-alpha-D-ribose 1-diphosphate → Orotidine 5-phosphate + Diphosphate in the cytosol. Orotidine-5-phosphate pyrophosphate phosphoribosyltransferase, encoded by 521000.6.peg.1616.
- H+ + Orotidine 5-phosphate → CO2 + UMP in the cytosol. Orotidine-5-Phosphate Decarboxylase (EC 4.1.1.23), encoded by 521000.6.peg.1813.
- (S)-dihydroorotate + Menaquinone 8 → Menaquinol 8 + Orotate in the cytosol. dihydroorotic acid (menaquinone-8), encoded by 521000.6.peg.2797.
- (S)-dihydroorotate + Fumarate → Orotate + Succinate in the cytosol. Fumarate dependent DHORD (EC 1.3.98.1), encoded by 521000.6.peg.2797.
- (S)-dihydroorotate + O2 → Hydrogen peroxide + Orotate in the cytosol. (S)-Dihydroorotateoxygen oxidoreductase (EC 1.3.99.11), encoded by 521000.6.peg.2797.
- alpha-D-Ribose 5-phosphate + uracil ⇌ H2O + Pseudouridine 5-phosphate in the cytosol. yUMP synthetase, encoded by (521000.6.peg.1433 and 521000.6.peg.1434 and 521000.6.peg.1835 and 521000.6.peg.2102 and 521000.6.peg.2153 and 521000.6.peg.2186 and 521000.6.peg.2187 and 521000.6.peg.3384 and 521000.6.peg.3668) or (521000.6.peg.150 and 521000.6.peg.2352).